alpha-solanine/alpha-chaconine biosynthesis in an organism or community that the file does not name
Subsystem of metaCyc (sthiele/pyasp), a genome-scale metabolic model of an organism or community that the file does not name. It holds 6 reactions.
The model file names no subsystems; reactions are grouped by the subsystem or pathway that their identifiers have in BiGG, VMH, KEGG or MetaCyc, so a group may be only a fragment of its pathway.

- solanidine: C27H44NO + UDP-D-galactose: C15H22N2O17P2 <-> H+: H + gamma-solanine: C33H54NO6 + UDP: C9H11N2O12P2 in the CCO-CYTOSOL. RXN-8875, no gene assigned.
- UDP-D-glucose: C15H24N2O17P2 + gamma-solanine: C33H54NO6 <-> 2 H+: H + beta-solanine: C39H63NO11 + UDP: C9H11N2O12P2 in the CCO-CYTOSOL. RXN-8880, no gene assigned.
- beta-solanine: C39H63NO11 + UDP-L-rhamnose: C15H22N2O16P2 <-> alpha-solanine: C45H74NO15 + UDP: C9H11N2O12P2 in the CCO-CYTOSOL. RXN-8884, no gene assigned.
- gamma-chaconine: C33H54NO6 + UDP-L-rhamnose: C15H22N2O16P2 <-> H+: H + beta-chaconine: C39H64NO10 + UDP: C9H11N2O12P2 in the CCO-CYTOSOL. RXN-8881, no gene assigned.
- beta-chaconine: C39H64NO10 + UDP-L-rhamnose: C15H22N2O16P2 <-> H+: H + alpha-chaconine: C45H74NO14 + UDP: C9H11N2O12P2 in the CCO-CYTOSOL. RXN-8883, no gene assigned.
- UDP-D-glucose: C15H24N2O17P2 + solanidine: C27H44NO <-> H+: H + gamma-chaconine: C33H54NO6 + UDP: C9H11N2O12P2 in the CCO-CYTOSOL. RXN-8882, no gene assigned.